PWY-8072 in an organism or community that the file does not name
Subsystem of GCA_036503815.1 (dienerlab/2026_strain_course), a genome-scale metabolic model of an organism or community that the file does not name. It holds 6 reactions and 6 genes.

- L-Alanine <=> D-Alanine in the cytosol. alanine racemase (EC 5.1.1.10, 5.1.1.1), encoded by AP027764_1_2253 or AP027764_1_2660 or AP027764_1_4211 or AP027764_1_748 or AP027764_1_943 or AP027764_1_971.
- L-Glutamine <=> D-Glutamine in the cytosol. glutamine racemase (EC 5.1.1.10, 5.1.1.1), encoded by AP027764_1_2253 or AP027764_1_2660 or AP027764_1_4211 or AP027764_1_748 or AP027764_1_943 or AP027764_1_971.
- L-Serine <=> D-Serine in the cytosol. serine racemase (EC 5.1.1.10, 5.1.1.1), encoded by AP027764_1_2253 or AP027764_1_2660 or AP027764_1_4211 or AP027764_1_748 or AP027764_1_943 or AP027764_1_971.
- Ornithine <=> D-Ornithine in the cytosol. ornithine racemase (EC 5.1.1.10, 5.1.1.1), encoded by AP027764_1_2253 or AP027764_1_2660 or AP027764_1_4211 or AP027764_1_748 or AP027764_1_943 or AP027764_1_971.
- L-Cysteine <=> D-Cysteine in the cytosol. 2-Amino-3-mercaptopropionic acid racemase (EC 5.1.1.10, 5.1.1.1), encoded by AP027764_1_2253 or AP027764_1_2660 or AP027764_1_4211 or AP027764_1_748 or AP027764_1_943 or AP027764_1_971.
- L-Amino acid <=> D-Amino acid in the cytosol. amino-acid racemase (EC 5.1.1.10, 5.1.1.1), encoded by AP027764_1_2253 or AP027764_1_2660 or AP027764_1_4211 or AP027764_1_748 or AP027764_1_943 or AP027764_1_971.

Genes: AP027764_1_2253, AP027764_1_2660, AP027764_1_4211, AP027764_1_748, AP027764_1_943, AP027764_1_971